# De Novo Triacylglycerol Biosynthesis TG(i-21:0/i-21:0/i-20:0) (SMP0041517, PW042421)

Organism: Homo sapiens
Category: Metabolic

## Description
A triglyceride (TG, triacylglycerol, TAG, or triacylglyceride) is an ester derived from glycerol and three fatty acids. Triglycerides are the main constituents of body fat in humans and other animals, as well as vegetable fat. They are also present in the blood to enable the bidirectional transference of adipose fat and blood glucose from the liver, and are a major component of human skin oils. (Wikipedia) De novo biosynthesis of triglycerides is also known as the phosphatidic acid pathway, and it is mainly associated with the liver and adipose tissue. All membrane-localized enzymes are coloured dark green in the image. First, dihydroxyacetone phosphate (or glycerone phosphate) from glycolysis is used by the cytosolic enzyme glycerol-3-phosphate dehydrogenase [NAD(+)] to synthesize sn-glycerol 3-phosphate. Second, the mitochondrial outer membrane enzyme glycerol-3-phosphate acyltransferase esterifies an acyl-group to the sn-1 position of sn-glycerol 3-phosphate to form 1-acyl-sn-glycerol 3-phosphate (lysophosphatidic acid or LPA). The next three steps are localized to the endoplasmic reticulum membrane. The enzyme 1-acyl-sn-glycerol-3-phosphate acyltransferase converts LPA into phosphatidic acid (1,2-diacyl-sn-glycerol 3-phosphate) by esterifying an acyl-group to the sn-2 position of the glycerol backbone. Next, magnesium-dependent phosphatidate phosphatase catalyzes the conversion of phosphatidic acid into diacylglycerol. Last, the enzyme diacylglycerol O-acyltransferase synthesizes triacylglycerol from diacylglycerol and a fatty acyl-CoA.

## Reactions and transport
1. NADH + Dihydroxyacetone phosphate + Hydrogen Ion => NAD + Glycerol 3-phosphate; enzyme: Glycerol-3-phosphate dehydrogenase [NAD(+)], cytoplasmic (GPD1)
2. Isoheneicosanoyl-CoA + Glycerol 3-phosphate => Coenzyme A + LPA(i-21:0/0:0); enzyme: Glycerol-3-phosphate acyltransferase 1, mitochondrial (GPAM)
3. Isoheneicosanoyl-CoA + LPA(i-21:0/0:0) => Coenzyme A + PA(i-21:0/i-21:0); enzyme: 1-acyl-sn-glycerol-3-phosphate acyltransferase alpha (AGPAT1)
4. Water + PA(i-21:0/i-21:0) => DG(i-21:0/i-21:0/0:0) + Phosphate; enzyme: Phosphatidate phosphatase LPIN1 (LPIN1)
5. DG(i-21:0/i-21:0/0:0) + Isoeicosanoyl-CoA => Coenzyme A + TG(i-21:0/i-21:0/i-20:0); enzyme: Diacylglycerol O-acyltransferase 1 (DGAT1)

## Linked pathways
Glycolysis via Dihydroxyacetone phosphate

## Proteins
Glycerol-3-phosphate acyltransferase 1, mitochondrial (GPAM, Q9HCL2); Glycerol-3-phosphate dehydrogenase [NAD(+)], cytoplasmic (GPD1, P21695); 1-acyl-sn-glycerol-3-phosphate acyltransferase alpha (AGPAT1, Q99943); Diacylglycerol O-acyltransferase 1 (DGAT1, O75907); Phosphatidate phosphatase LPIN1 (LPIN1, Q14693)

## Metabolites
Coenzyme A; DG(i-21:0/i-21:0/0:0); Dihydroxyacetone phosphate; Glycerol 3-phosphate; Hydrogen Ion; Isoeicosanoyl-CoA; Isoheneicosanoyl-CoA; LPA(i-21:0/0:0); NAD; NADH; PA(i-21:0/i-21:0); Phosphate; TG(i-21:0/i-21:0/i-20:0); Water

## References
PMID 18238778, PMID 21873652, PMID 16214399, PMID 8944226, PMID 24549054, PMID 7772607, PMID 14702039, PMID 17974005